One subsystem of filtered-Reactions.tbl (DriesClose/Validation-PaRMMoSaHN), a genome-scale metabolic model of an organism or community that the file does not name: 6 reactions and 6 genes.

1. chorismate pyruvate-lyase (amino-accepting; anthranilate-forming), EC 4.1.3.27
   NH3 + Chorismate → Pyruvate + H+ + H2O + Anthranilate  (cytosol)
   Genes: BPNJPA_02425 and BPNJPA_02430

2. N-(5-Phospho-D-ribosyl)anthranilate:pyrophosphate phosphoribosyl-transferase, EC 2.4.2.18
   PRPP + Anthranilate → H+ + PPi + N-5-phosphoribosyl-anthranilate  (cytosol)
   Genes: BPNJPA_02420

3. N-(5-Phospho-beta-D-ribosyl)anthranilate ketol-isomerase, EC 5.3.1.24
   N-5-phosphoribosyl-anthranilate ⇌ 1-(2-carboxyphenylamino)-1-deoxyribulose 5-phosphate  (cytosol)
   Genes: BPNJPA_02410

4. Chorismate pyruvate-lyase (amino-accepting), EC 4.1.3.27
   L-Glutamine + Chorismate → Pyruvate + H+ + L-Glutamate + Anthranilate  (cytosol)
   Genes: BPNJPA_02425 and BPNJPA_02430

5. (1S,2R)-1-C-(indol-3-yl)glycerol 3-phosphate D-glyceraldehyde-3-phosphate-lyase, EC 4.2.1.20
   Indoleglycerol phosphate ⇌ indol + Glyceraldehyde3-phosphate  (cytosol)
   Genes: BPNJPA_02400 and BPNJPA_02405

6. L-serine hydro-lyase (adding indole; L-tryptophan-forming), EC 4.2.1.20
   L-Serine + indol → H2O + L-Tryptophan  (cytosol)
   Genes: BPNJPA_02400 and BPNJPA_02405

Genes: BPNJPA_02400, BPNJPA_02405, BPNJPA_02425, BPNJPA_02430, BPNJPA_02420, BPNJPA_02410

Subsystem: L-tryptophan biosynthesis